A KEGG organism pathway
Organism: Agromyces aureus (Prokaryotes > Bacteria > Actinomycetota > Agromyces)
The steps and any description are KEGG's general ones. This genome's genes are matched to them by orthology.

## Reaction sequence 1 (genes listed for only part of it)
1) Sulfate => Adenylyl sulfate. ATP + Sulfate <=> Diphosphate + Adenylyl sulfate (R00529, EC 2.7.7.4). Catalysed by sulfate adenylyltransferase subunit 1: ATC03_19020; sulfate adenylyltransferase subunit 2: ATC03_19015.
2) Adenylyl sulfate => 3'-Phosphoadenylyl sulfate. Reaction R00509. No gene is listed for this step.
3) 3'-Phosphoadenylyl sulfate => Sulfite. Thioredoxin + 3'-Phosphoadenylyl sulfate <=> Thioredoxin disulfide + Sulfite + Adenosine 3',5'-bisphosphate (R02021, EC 1.8.4.8). Catalysed by phosphoadenosine phosphosulfate reductase: ATC03_19010.
4) Sulfite => Hydrogen sulfide. Hydrogen sulfide + 6 Oxidized ferredoxin + 3 H2O <=> Sulfite + 6 Reduced ferredoxin + 6 H+ (R00859, EC 1.8.7.1). Catalysed by sulfite reductase (ferredoxin): ATC03_19005.

## Further reactions
Hydrogen sulfide => L-Cysteine. O-Acetyl-L-serine + Hydrogen sulfide <=> L-Cysteine + Acetate (R00897, EC 2.5.1.47). Catalysed by cysteine synthase: ATC03_13585.

The pathway described above: Sulfur cycle - Agromyces aureus
KEGG pathway agy01320
Class: Pathway map

Sulfur is one of the six most common chemical elements CHNOPS that constitute living organisms. This map shows a biogeochemical cycle of sulfur compounds and how different microorganisms are responsible for chemical transformations under different environments including atmospheric, hydrospheric and lithospheric environments. Details of chemical reactions and responsible enzymes are shown in map00920 for Sulfur metabolism. Here chemical transformations are represented by KEGG modules, including sulfur reduction from elemental sulfur to hydrogen sulfide by sulfur-reducing bacteria and archaea, sulfide oxidation from hydrogen sulfide to elemental sulfur by sulfur-oxidizing phototrophs, sulfur oxidataion from thiosulfate to sulfate by sulfur-oxidizing chemotrophs, dissimilatory sulfate reduction by sulfate-reducing bacteria and archaea, and assimilatory sulfate reduction by both prokaryotes and eukaryotes excluding animals.

## Modules complete in this genome
Cysteine biosynthesis, serine => cysteine (M00021)
